Fructose and mannose metabolism in Cetobacterium somerae ATCC BAA-474
Subsystem of 1319815.3 (emmamglass/ProbioticsAndWomensHealth), a genome-scale metabolic model of Cetobacterium somerae ATCC BAA-474. It holds 11 reactions and 30 genes.
The model file names no subsystems; reactions are grouped by the subsystem or pathway that their identifiers have in BiGG, VMH, KEGG or MetaCyc, so a group may be only a fragment of its pathway.
Identifiers like ful:C4N20_10960 are KEGG genes, often of other species, which seem to stand in for this genome's matching genes.

- D-Mannose1-phosphate + GTP => GDP-mannose + PPi in the cytosol. Mannose-1-Phosphate Guanylyltransferase (EC 2.7.7.13), encoded by ful:C4N20_10960 or ful:C4N20_04100 or ful:C4N20_11230 or dtu:Dtur_0056.
- GDP-mannose => GDP-4-dehydro-D-rhamnose + H2O in the cytosol. GDP-D-mannose 4,6-dehydratase (EC 4.2.1.47), encoded by ful:C4N20_10940.
- NADPH + H+ + GDP-4-dehydro-D-rhamnose <=> GDP-L-fucose + NADP in the cytosol. GDP-L-fucose synthase (EC 1.1.1.271), encoded by ipo:Ilyop_2687.
- D-Mannitol + Protein N-pros-phosphohistidine <=> 1-O-phosphonato-D-mannitol + Protein histidine in the cytosol. Protein-N(pai)-phosphohistidine:sugar N(pai)-phosphotransferase (EC 2.7.1.69), encoded by dat:HRM2_08670.
- D-Fructose + Protein N-pros-phosphohistidine <=> D-fructose-1-phosphate + Protein histidine in the cytosol. Protein-N(pai)-phosphohistidine:sugar N(pai)-phosphotransferase (EC 2.7.1.69), encoded by fmo:C4N19_04455 or cts:Ctha_0013 or fmo:C4N19_04445 or asu:Asuc_0587 or crs:FQB35_12175 or fnu:FN1491 or fmo:C4N19_04450 or tto:Thethe_01704 or baci:B1NLA3E_08390 or fmo:C4N19_09090.
- D-fructose-1-phosphate <=> Glycerone-phosphate + D-Glyceraldehyde in the cytosol. D-Fructose 1-phosphate D-glyceraldehyde-3-phosphate-lyase (EC 4.1.2.13), encoded by fmo:C4N19_11285 or dov:DSCO28_33870 or ful:C4N20_00020 or fmo:C4N19_04460.
- ATP + D-fructose-1-phosphate <=> ADP + H+ + D-fructose-1,6-bisphosphate in the cytosol. Fructose-1-Phosphate Kinase (EC 2.7.1.56), encoded by fmo:C4N19_09095.
- beta-D-Mannose + Protein N-pros-phosphohistidine <=> D-mannose-6-phosphate + Protein histidine in the cytosol. Protein-N(pai)-phosphohistidine:sugar N(pai)-phosphotransferase (EC 2.7.1.69), encoded by bcl:ABC4073 or lalw:BTM29_03550 or lzh:D1B17_12095 or thl:TEH_12090.
- D-mannose-6-phosphate <=> 6-O-phosphonato-beta-D-fructofuranose in the cytosol. D-mannose-6-phosphate aldose-ketose-isomerase (EC 5.3.1.8), encoded by dtu:Dtur_0056 or ful:C4N20_01735.
- D-Allose 6-phosphate <=> Allulose 6-phosphate in the cytosol. D-Allose-6-Phosphate Aldose-Ketose-Isomerase (EC 5.3.1.-), encoded by fgo:C4N16_05085 or pcay:FRD00_24375.
- Levan + H2O <=> D-Fructose in the cytosol. beta-D-Fructan fructohydrolase (EC 3.2.1.80), encoded by marf:CJ739_2575.